AGORA2 Ruminococcus bicirculans ERR1022350: Beta-alanine metabolism
Organism: Ruminococcus bicirculans ERR1022350
3 reactions and 1 gene.

1. Aminobutyraldehyde Dehydrogenase, EC 1.2.1.-, 1.2.1.19, 1.2.1.3
   4-Aminobutanal + H2O + NAD+ => 4-Aminobutanoate + 2 H+ + NADH  (cytosol)
   Genes: ERR1022350.contigs.RAST.CDS.897

2. 4-Aminobutyraldehyde:nad[c]+ oxidoreductase, EC 1.2.1.3
   4-Aminobutanal + H2O + NADP+ <=> 4-Aminobutanoate + 2 H+ + NADPH  (cytosol)
   Genes: ERR1022350.contigs.RAST.CDS.897

3. Beta-Aminopropion Aldehyde:NAD+ Oxidoreductase
   beta-Aminopropion aldehyde + H2O + NAD+ => beta-alanine + 2 H+ + NADH  (cytosol)
   Genes: ERR1022350.contigs.RAST.CDS.897